Fatty Acid Metabolism in an organism or community that the file does not name
Subsystem of YK0001 (franciscozorrilla/melanie_screen_GEMs), a genome-scale metabolic model of an organism or community that the file does not name. It holds 4 reactions.
The model file names no subsystems; reactions are grouped by the subsystem or pathway that their identifiers have in BiGG, VMH, KEGG or MetaCyc, so a group may be only a fragment of its pathway.

- ATP + 9 CoA + 7 FAD + 8 H2O + 8 NAD+ + Octadecenoate (n-C18:1) -> 9 Acetyl-CoA + AMP + 7 FADH2 + 8 H+ + 8 NADH + Diphosphate in the cytosol. FAO10, no gene assigned.
- ATP + 8 CoA + 6 FAD + 7 H2O + Hexadecenoate (n-C16:1) + 7 NAD+ -> 8 Acetyl-CoA + AMP + 6 FADH2 + 7 H+ + 7 NADH + Diphosphate in the cytosol. FAO11, no gene assigned.
- ATP + 9 CoA + 8 FAD + 8 H2O + 8 NAD+ + Octadecanoate (n-C18:0) -> 9 Acetyl-CoA + AMP + 8 FADH2 + 8 H+ + 8 NADH + Diphosphate in the cytosol. Fatty acid oxidation (octadecanoate), no gene assigned.
- 3 H+ + Malonyl-CoA + 2 NADPH + Octadecanoate (n-C18:0) -> CO2 + CoA + H2O + 2 NADP+ + Arachidic acid in the cytosol. FAS200, no gene assigned.